Transport, Inner Membrane in Levilactobacillus brevis
Subsystem of Lactobacillus brevis (jmcamza/biotech-strains-gems), a genome-scale metabolic model of Levilactobacillus brevis. It holds 84 reactions and 32 genes.
The model file names no subsystems; reactions are grouped by the subsystem or pathway that their identifiers have in BiGG, VMH, KEGG or MetaCyc, so a group may be only a fragment of its pathway.

reaction | equation | compartment | EC | gene rule | PMID
1,2 diacylglycerol transport via flipping (periplasm to cytoplasm, n-C12:0) | 1,2-Diacyl-sn-glycerol (didodecanoyl, n-C12:0) [periplasm] -> 1,2-Diacyl-sn-glycerol (didodecanoyl, n-C12:0) [cytosol] | several | - | - | -
1,2 diacylglycerol transport via flipping (periplasm to cytoplasm, n-C14:0) | 1,2-Diacyl-sn-glycerol (ditetradecanoyl, n-C14:0) [periplasm] -> 1,2-Diacyl-sn-glycerol (ditetradecanoyl, n-C14:0) [cytosol] | several | - | - | -
1,2 diacylglycerol transport via flipping (periplasm to cytoplasm, n-C16:1) | 1,2-Diacyl-sn-glycerol (dihexadec-9-enoyl, n-C16:1) [periplasm] -> 1,2-Diacyl-sn-glycerol (dihexadec-9-enoyl, n-C16:1) [cytosol] | several | - | - | -
1,2 diacylglycerol transport via flipping (periplasm to cytoplasm, n-C18:1) | 1,2-Diacyl-sn-glycerol (dioctadec-11-enoyl, n-C18:1) [periplasm] -> 1,2-Diacyl-sn-glycerol (dioctadec-11-enoyl, n-C18:1) [cytosol] | several | - | - | -
(R)-Propane-1,2-diol facilitated transport (periplasm) | (R)-Propane-1,2-diol [periplasm] <-> (R)-Propane-1,2-diol [cytosol] | several | - | - | -
1,3-propanediol transporter (facilitated diffusion, periplasm) | 1,3-Propanediol [periplasm] <-> 1,3-Propanediol [cytosol] | several | - | - | -
2-Acyl-sn-glycero-3-phosphoethanolamine (n-C12:0) transporter via facilitated diffusion (periplasm) | 2-Acyl-sn-glycero-3-phosphoethanolamine (n-C12:0) [periplasm] -> 2-Acyl-sn-glycero-3-phosphoethanolamine (n-C12:0) [cytosol] | several | - | - | -
2-Acyl-sn-glycero-3-phosphoethanolamine (n-C14:0) transporter via facilitated diffusion (periplasm) | 2-Acyl-sn-glycero-3-phosphoethanolamine (n-C14:0) [periplasm] -> 2-Acyl-sn-glycero-3-phosphoethanolamine (n-C14:0) [cytosol] | several | - | - | -
2-Acyl-sn-glycero-3-phosphoethanolamine (n-C16:0) transporter via facilitated diffusion (periplasm) | 2-Acyl-sn-glycero-3-phosphoethanolamine (n-C16:0) [periplasm] -> 2-Acyl-sn-glycero-3-phosphoethanolamine (n-C16:0) [cytosol] | several | - | - | -
2-Acyl-sn-glycero-3-phosphoethanolamine (n-C18:0) transporter via facilitated diffusion (periplasm) | 2-Acyl-sn-glycero-3-phosphoethanolamine (n-C18:0) [periplasm] -> 2-Acyl-sn-glycero-3-phosphoethanolamine (n-C18:0) [cytosol] | several | - | - | -
2-Acyl-sn-glycero-3-phosphoethanolamine (n-C18:1) transporter via facilitated diffusion (periplasm) | 2-Acyl-sn-glycero-3-phosphoethanolamine (n-C18:1) [periplasm] -> 2-Acyl-sn-glycero-3-phosphoethanolamine (n-C18:1) [cytosol] | several | - | - | -
2-Acyl-sn-glycero-3-phosphoglycerol (n-C12:0) transporter via facilitated diffusion (periplasm) | 2-Acyl-sn-glycero-3-phosphoglycerol (n-C12:0) [periplasm] -> 2-Acyl-sn-glycero-3-phosphoglycerol (n-C12:0) [cytosol] | several | - | - | -
2-Acyl-sn-glycero-3-phosphoglycerol (n-C14:0) transporter via facilitated diffusion (periplasm) | 2-Acyl-sn-glycero-3-phosphoglycerol (n-C14:0) [periplasm] -> 2-Acyl-sn-glycero-3-phosphoglycerol (n-C14:0) [cytosol] | several | - | - | -
2-Acyl-sn-glycero-3-phosphoglycerol (n-C16:1) transporter via facilitated diffusion (periplasm) | 2-Acyl-sn-glycero-3-phosphoglycerol (n-C16:1) [periplasm] -> 2-Acyl-sn-glycero-3-phosphoglycerol (n-C16:1) [cytosol] | several | - | - | -
2-Acyl-sn-glycero-3-phosphoglycerol (n-C18:0) transporter via facilitated diffusion (periplasm) | 2-Acyl-sn-glycero-3-phosphoglycerol (n-C18:0) [periplasm] -> 2-Acyl-sn-glycero-3-phosphoglycerol (n-C18:0) [cytosol] | several | - | - | -
2-Acyl-sn-glycero-3-phosphoglycerol (n-C18:1) transporter via facilitated diffusion (periplasm) | 2-Acyl-sn-glycero-3-phosphoglycerol (n-C18:1) [periplasm] -> 2-Acyl-sn-glycero-3-phosphoglycerol (n-C18:1) [cytosol] | several | - | - | -
D Glycerate 2 phosphate phosphate antiporter periplasm | Phosphate [cytosol] + D-Glycerate 2-phosphate [periplasm] -> D-Glycerate 2-phosphate [cytosol] + Phosphate [periplasm] | several | - | DQN51_RS00600 [WP_024525962_1] | -
3,4DHBZ1t LPAREN pp RPAREN | H+ [periplasm] + 3,4-Dihydroxybenzoate [periplasm] <-> H+ [cytosol] + 3,4-Dihydroxybenzoate [cytosol] | several | - | - | -
3OXOADPt LPAREN pp RPAREN | H+ [periplasm] + 3-Oxoadipate [periplasm] <-> H+ [cytosol] + 3-Oxoadipate [cytosol] | several | - | - | -
3 Phospho D glycerate phosphate antiporter periplasm | Phosphate [cytosol] + 3-Phospho-D-glycerate [periplasm] -> 3-Phospho-D-glycerate [cytosol] + Phosphate [periplasm] | several | - | DQN51_RS00600 [WP_024525962_1] | -
4 hydroxyphenylacetate transport in via proton symport periplasm | H+ [periplasm] + 4-Hydroxyphenylacetate [periplasm] -> H+ [cytosol] + 4-Hydroxyphenylacetate [cytosol] | several | - | DQN51_RS02895 [WP_011667315_1] | -
Aminoimidazole riboside facilitated transport periplasm | Aminoimidazole-riboside [periplasm] <-> Aminoimidazole-riboside [cytosol] | several | - | - | -
L-alanine transport in via proton symport (periplasm) | L-Alanine [periplasm] + H+ [periplasm] -> L-Alanine [cytosol] + H+ [cytosol] | several | - | DQN51_RS01355 [WP_015473150_1] | -
L-arabinose transport via proton antiport (periplasm) | L-Arabinose [cytosol] + H+ [periplasm] -> H+ [cytosol] + L-Arabinose [periplasm] | several | - | WP_024525773.1 | -
Beta-alanine transport in via proton symport (periplasm) | Beta-Alanine [periplasm] + H+ [periplasm] -> Beta-Alanine [cytosol] + H+ [cytosol] | several | - | DQN51_RS01355 [WP_015473150_1] | -
L-carnitine outward transport (H+ antiport) | L-Carnitine [periplasm] + H+ [periplasm] <-> L-Carnitine [cytosol] + H+ [cytosol] | several | - | - | -
D-alanine transport in via proton symport (periplasm) | D-Alanine [periplasm] + H+ [periplasm] -> D-Alanine [cytosol] + H+ [cytosol] | several | - | DQN51_RS01355 [WP_015473150_1] | -
Deoxy D ribose transport via proton symport periplasm | H+ [periplasm] + Deoxyribose [periplasm] <-> H+ [cytosol] + Deoxyribose [cytosol] | several | - | fucP [WP_021742753_1] | -
D-serine transport in via proton symport (periplasm) | H+ [periplasm] + D-Serine [periplasm] -> H+ [cytosol] + D-Serine [cytosol] | several | - | DQN51_RS01355 [WP_015473150_1] | -
Iron (III) transport via ABC system (GTP) (periplasm) | GTP [cytosol] + H2O [cytosol] + Fe3+ [periplasm] -> Fe3+ [cytosol] + GDP [cytosol] + H+ [cytosol] + Phosphate [cytosol] | several | - | yihA [WP_011668057_1] | -
Enterochelin transport (secretion) | Enterochelin [cytosol] + H+ [periplasm] -> H+ [cytosol] + Enterochelin [periplasm] | several | - | WP_065201592.1 | -
D-gluconate transport via proton symport, reversible (periplasm) | D-Gluconate [periplasm] + H+ [periplasm] <-> D-Gluconate [cytosol] + H+ [cytosol] | several | - | WP_024525749.1 | -
4-aminobutyrate/glutamate antiport (periplasm) | 4-Aminobutanoate [cytosol] + L-Glutamate [periplasm] <-> L-Glutamate [cytosol] + 4-Aminobutanoate [periplasm] | several | - | WP_011666889.1 | -
Glycerol-3-phosphate : phosphate antiporter (periplasm) | Phosphate [cytosol] + Glycerol 3-phosphate [periplasm] -> Glycerol 3-phosphate [cytosol] + Phosphate [periplasm] | several | - | DQN51_RS00600 [WP_024525962_1] | -
Glycine transport in via proton symport (periplasm) | Glycine [periplasm] + H+ [periplasm] -> Glycine [cytosol] + H+ [cytosol] | several | - | DQN51_RS01355 [WP_015473150_1] | -
Guanine transport in via proton symport (periplasm) | Guanine [periplasm] + H+ [periplasm] -> Guanine [cytosol] + H+ [cytosol] | several | - | DQN51_RS10900 [WP_011668849_1] | -
Guanine transport via diffusion (periplasm) | Guanine [periplasm] <-> Guanine [cytosol] | several | - | - | -
H2O transport via diffusion (periplasm) | H2O [periplasm] <-> H2O [cytosol] | several | - | DQN51_RS10480 [WP_011668671_1] (can also be spontaneous) | -
L-histidine transport via ABC system (periplasm) | ATP [cytosol] + H2O [cytosol] + L-Histidine [periplasm] -> ADP [cytosol] + H+ [cytosol] + L-Histidine [cytosol] + Phosphate [cytosol] | several | 3.6.3.21 | DQN51_RS04145 [WP_011668114_1] and WP_065201224.1 | -
Hypoxanthine transport in via proton symport (periplasm) | H+ [periplasm] + Hypoxanthine [periplasm] -> H+ [cytosol] + Hypoxanthine [cytosol] | several | - | DQN51_RS10900 [WP_011668849_1] | -
Phosphatidate transport via ABC system (n-C12:0, periplasm) | ATP [cytosol] + H2O [cytosol] + 1,2-didodecanoyl-sn-glycerol 3-phosphate [cytosol] -> ADP [cytosol] + H+ [cytosol] + Phosphate [cytosol] + 1,2-didodecanoyl-sn-glycerol 3-phosphate [periplasm] | several | - | WP_035465998.1 or WP_065201270.1 or WP_065201468.1 | -
Phosphatidate transport via ABC system (n-C14:0, periplasm) | ATP [cytosol] + H2O [cytosol] + 1,2-ditetradecanoyl-sn-glycerol 3-phosphate [cytosol] -> ADP [cytosol] + H+ [cytosol] + Phosphate [cytosol] + 1,2-ditetradecanoyl-sn-glycerol 3-phosphate [periplasm] | several | - | WP_035465998.1 or WP_065201270.1 or WP_065201468.1 | -
Phosphatidate transport via ABC system (n-C16:0, periplasm) | ATP [cytosol] + H2O [cytosol] + 1,2-dihexadecanoyl-sn-glycerol 3-phosphate [cytosol] -> ADP [cytosol] + H+ [cytosol] + Phosphate [cytosol] + 1,2-dihexadecanoyl-sn-glycerol 3-phosphate [periplasm] | several | - | WP_035465998.1 or WP_065201270.1 or WP_065201468.1 | -
Phosphatidate transport via ABC system (n-C16:1, periplasm) | ATP [cytosol] + H2O [cytosol] + 1,2-dihexadec-9-enoyl-sn-glycerol 3-phosphate [cytosol] -> ADP [cytosol] + H+ [cytosol] + Phosphate [cytosol] + 1,2-dihexadec-9-enoyl-sn-glycerol 3-phosphate [periplasm] | several | - | WP_035465998.1 or WP_065201270.1 or WP_065201468.1 | -
Phosphatidate transport via ABC system (n-C18:1, periplasm) | ATP [cytosol] + H2O [cytosol] + 1,2-dioctadec-11-enoyl-sn-glycerol 3-phosphate [cytosol] -> ADP [cytosol] + H+ [cytosol] + Phosphate [cytosol] + 1,2-dioctadec-11-enoyl-sn-glycerol 3-phosphate [periplasm] | several | - | WP_035465998.1 or WP_065201270.1 or WP_065201468.1 | -
Phosphatidylethanolamine transport via ABC system (n-C12:0, periplasm) | ATP [cytosol] + H2O [cytosol] + Phosphatidylethanolamine (didodecanoyl, n-C12:0) [cytosol] -> ADP [cytosol] + H+ [cytosol] + Phosphate [cytosol] + Phosphatidylethanolamine (didodecanoyl, n-C12:0) [periplasm] | several | - | WP_035465998.1 or WP_065201270.1 or WP_065201468.1 | -
Phosphatidylethanolamine transport via ABC system (n-C14:0, periplasm) | ATP [cytosol] + H2O [cytosol] + Phosphatidylethanolamine (ditetradecanoyl, n-C14:0) [cytosol] -> ADP [cytosol] + H+ [cytosol] + Phosphate [cytosol] + Phosphatidylethanolamine (ditetradecanoyl, n-C14:0) [periplasm] | several | - | WP_035465998.1 or WP_065201270.1 or WP_065201468.1 | -
Phosphatidylethanolamine transport via ABC system (n-C16:0, periplasm) | ATP [cytosol] + H2O [cytosol] + Phosphatidylethanolamine (dihexadecanoyl, n-C16:0) [cytosol] -> ADP [cytosol] + H+ [cytosol] + Phosphate [cytosol] + Phosphatidylethanolamine (dihexadecanoyl, n-C16:0) [periplasm] | several | - | WP_035465998.1 or WP_065201270.1 or WP_065201468.1 | -
Phosphatidylethanolamine transport via ABC system (n-C18:0, periplasm) | ATP [cytosol] + H2O [cytosol] + Phosphatidylethanolamine (dioctadecanoyl, n-C18:0) [cytosol] -> ADP [cytosol] + H+ [cytosol] + Phosphate [cytosol] + Phosphatidylethanolamine (dioctadecanoyl, n-C18:0) [periplasm] | several | - | WP_035465998.1 or WP_065201270.1 or WP_065201468.1 | -
Phosphatidylethanolamine transport via ABC system (n-C18:1, periplasm) | ATP [cytosol] + H2O [cytosol] + Phosphatidylethanolamine (dioctadec-11-enoyl, n-C18:1) [cytosol] -> ADP [cytosol] + H+ [cytosol] + Phosphate [cytosol] + Phosphatidylethanolamine (dioctadec-11-enoyl, n-C18:1) [periplasm] | several | - | WP_035465998.1 or WP_065201270.1 or WP_065201468.1 | -
Phosphoenolpyruvate phosphate antiporter periplasm | Phosphate [cytosol] + Phosphoenolpyruvate [periplasm] -> Phosphoenolpyruvate [cytosol] + Phosphate [periplasm] | several | - | DQN51_RS00600 [WP_024525962_1] | -
N-acetylmuramate transport via PEP:Pyr PTS (periplasm) | Phosphoenolpyruvate [cytosol] + N-Acetylmuramate [periplasm] -> N-acetylmuramate 6-phosphate [cytosol] + Pyruvate [cytosol] | several | - | - | -
Cellobiose transport via PEPPyr PTS | Phosphoenolpyruvate [cytosol] + Cellobiose [extracellular space] -> Pyruvate [cytosol] + 6pgg c [cytosol] | several | - | - | -
Phosphatidylglycerophosphate transport via ABC system (n-C12:0, periplasm) | ATP [cytosol] + H2O [cytosol] + Phosphatidylglycerophosphate (didodecanoyl, n-C12:0) [cytosol] -> ADP [cytosol] + H+ [cytosol] + Phosphate [cytosol] + Phosphatidylglycerophosphate (didodecanoyl, n-C12:0) [periplasm] | several | - | WP_035465998.1 or WP_065201270.1 or WP_065201468.1 | -
Phosphatidylglycerophosphate transport via ABC system (n-C14:0, periplasm) | ATP [cytosol] + H2O [cytosol] + Phosphatidylglycerophosphate (ditetradecanoyl, n-C14:0) [cytosol] -> ADP [cytosol] + H+ [cytosol] + Phosphate [cytosol] + Phosphatidylglycerophosphate (ditetradecanoyl, n-C14:0) [periplasm] | several | - | WP_035465998.1 or WP_065201270.1 or WP_065201468.1 | -
Phosphatidylglycerophosphate transport via ABC system (n-C16:1, periplasm) | ATP [cytosol] + H2O [cytosol] + Phosphatidylglycerophosphate (dihexadec-9-enoyl, n-C16:1) [cytosol] -> ADP [cytosol] + H+ [cytosol] + Phosphate [cytosol] + Phosphatidylglycerophosphate (dihexadec-9-enoyl, n-C16:1) [periplasm] | several | - | WP_035465998.1 or WP_065201270.1 or WP_065201468.1 | -
Phosphatidylglycerophosphate transport via ABC system (n-C18:0, periplasm) | ATP [cytosol] + H2O [cytosol] + Phosphatidylglycerophosphate (dioctadecanoyl, n-C18:0) [cytosol] -> ADP [cytosol] + H+ [cytosol] + Phosphate [cytosol] + Phosphatidylglycerophosphate (dioctadecanoyl, n-C18:0) [periplasm] | several | - | WP_035465998.1 or WP_065201270.1 or WP_065201468.1 | -
Phosphatidylglycerophosphate transport via ABC system (n-C18:1, periplasm) | ATP [cytosol] + H2O [cytosol] + Phosphatidylglycerophosphate (dioctadec-11-enoyl, n-C18:1) [cytosol] -> ADP [cytosol] + H+ [cytosol] + Phosphate [cytosol] + Phosphatidylglycerophosphate (dioctadec-11-enoyl, n-C18:1) [periplasm] | several | - | WP_035465998.1 or WP_065201270.1 or WP_065201468.1 | -
Phosphate transport in via three Na+ symporter (periplasm) | 3 Sodium [periplasm] + Phosphate [periplasm] -> 3 Sodium [cytosol] + Phosphate [cytosol] | several | - | - | -
Propanal transport via channel (periplasm) | Propanal [cytosol] <-> Propanal [periplasm] | several | - | - | -
Putrescine transport via ABC system (periplasm) | ATP [cytosol] + H2O [cytosol] + Putrescine [periplasm] -> ADP [cytosol] + H+ [cytosol] + Phosphate [cytosol] + Putrescine [cytosol] | several | 3.6.3.31 | DQN51_RS01635 [WP_021742507_1] | -
D-ribose transport via ABC system (periplasm) | ATP [cytosol] + H2O [cytosol] + D-Ribose [periplasm] -> ADP [cytosol] + H+ [cytosol] + Phosphate [cytosol] + D-Ribose [cytosol] | several | 3.6.3.17 | WP_065201767.1 | -
L-threonine reversible transport via proton symport (periplasm) | H+ [periplasm] + L-Threonine [periplasm] <-> H+ [cytosol] + L-Threonine [cytosol] | several | - | - | -
L-threonine  via sodium symport (periplasm) | Sodium [periplasm] + L-Threonine [periplasm] -> Sodium [cytosol] + L-Threonine [cytosol] | several | - | - | -
L-tyrosine reversible transport via proton symport (periplasm) | H+ [periplasm] + L-Tyrosine [periplasm] <-> H+ [cytosol] + L-Tyrosine [cytosol] | several | - | - | -
D-xylose transport in via proton symport (periplasm) | H+ [periplasm] + D-Xylose [periplasm] -> H+ [cytosol] + D-Xylose [cytosol] | several | - | WP_024526538.1 or WP_065201596.1 | -
L-xylulose transport in via proton symport (periplasm) | H+ [periplasm] + L-Xylulose [periplasm] -> H+ [cytosol] + L-Xylulose [cytosol] | several | - | - | -
L-arginine transport via ABC system (periplasm) | ATP [cytosol] + H2O [cytosol] + L-Arginine [periplasm] -> ADP [cytosol] + L-Arginine [cytosol] + H+ [cytosol] + Phosphate [cytosol] | several | 3.6.3.21 | DQN51_RS04145 [WP_011668114_1] and WP_065201224.1 | -
L-arginine transport out via proton antiport (cytoplasm to periplasm) | L-Arginine [cytosol] + H+ [periplasm] -> H+ [cytosol] + L-Arginine [periplasm] | several | - | DQN51_RS00305 [WP_021742006_1] | -
Calcium transport via ABC system (periplasm) | ATP [cytosol] + Calcium [cytosol] + H2O [cytosol] -> ADP [cytosol] + H+ [cytosol] + Phosphate [cytosol] + Calcium [periplasm] | several | 3.6.3.8 | - | -
Calcium transport via ABC system (periplasm) | ATP [cytosol] + H2O [cytosol] + Calcium [periplasm] -> ADP [cytosol] + Calcium [cytosol] + H+ [cytosol] + Phosphate [cytosol] | several | 3.6.3.8 | DQN51_RS01415 [WP_024525849_1] | -
L-cysteine export via ABC system (cytoplasm to periplasm) | ATP [cytosol] + L-Cysteine [cytosol] + H2O [cytosol] -> ADP [cytosol] + H+ [cytosol] + Phosphate [cytosol] + L-Cysteine [periplasm] | several | 3.6.3.21 | WP_042521137.1 and WP_065201540.1 | -
L-cysteine uptake via ABC system (periplasm) | ATP [cytosol] + H2O [cytosol] + L-Cysteine [periplasm] -> ADP [cytosol] + L-Cysteine [cytosol] + H+ [cytosol] + Phosphate [cytosol] | several | 3.6.3.21 | WP_011668099.1 and DQN51_RS04150 [WP_021742874_1] and WP_065201281.1 | -
D-arabinose transport via proton symport (periplasm) | H+ [periplasm] + D Arabinose [periplasm] -> H+ [cytosol] + D Arabinose [cytosol] | several | - | - | -
D-arabinose transport via proton antiport (periplasm) | H+ [periplasm] + D Arabinose [cytosol] -> H+ [cytosol] + D Arabinose [periplasm] | several | - | WP_015474479.1 or WP_024525773.1 | -
Glutathione export via ABC system (cytoplasm to periplasm) | ATP [cytosol] + Reduced glutathione [cytosol] + H2O [cytosol] -> ADP [cytosol] + H+ [cytosol] + Phosphate [cytosol] + Reduced glutathione [periplasm] | several | - | DQN51_RS06745 [WP_021741155_1] or (WP_042521137.1 and WP_065201540.1) | -
Reduced glutathione via ABC system (periplasm) | ATP [cytosol] + H2O [cytosol] + Reduced glutathione [periplasm] -> ADP [cytosol] + Reduced glutathione [cytosol] + H+ [cytosol] + Phosphate [cytosol] | several | - | - | -
Lactose transport via proton aniport (periplasm) | Lactose [cytosol] + H+ [periplasm] -> H+ [cytosol] + Lactose [periplasm] | several | - | WP_024525773.1 | -
Lactose transport via proton symport (periplasm) | H+ [periplasm] + Lactose [periplasm] <-> H+ [cytosol] + Lactose [cytosol] | several | - | DQN51_RS09165 [WP_015474069_1] | -
L-lysine transport via ABC system (periplasm) | ATP [cytosol] + H2O [cytosol] + L-Lysine [periplasm] -> ADP [cytosol] + H+ [cytosol] + L-Lysine [cytosol] + Phosphate [cytosol] | several | 3.6.3.21 | DQN51_RS04145 [WP_011668114_1] and WP_065201224.1 | -
L-lysine transport out via proton antiport (cytoplasm to periplasm) | L-Lysine [cytosol] + H+ [periplasm] -> H+ [cytosol] + L-Lysine [periplasm] | several | - | DQN51_RS00305 [WP_021742006_1] | -
L-lysine transport in via proton symport (periplasm) | H+ [periplasm] + L-Lysine [periplasm] -> H+ [cytosol] + L-Lysine [cytosol] | several | - | WP_024526556.1 | -
Melibiose transport in via symport (periplasm) | H+ [periplasm] + Melibiose [periplasm] -> H+ [cytosol] + Melibiose [cytosol] | several | - | WP_065201648.1 | -
Melibiose transport in via antiport (periplasm) | Melibiose [cytosol] + H+ [periplasm] -> H+ [cytosol] + Melibiose [periplasm] | several | - | WP_024525773.1 | -